One subsystem of Published model iBsu1103, a genome-scale metabolic model of an organism that the file does not name: 2 reactions and 1 gene.
The model file names no subsystems; reactions are grouped by the subsystem or pathway that their identifiers have in BiGG, VMH, KEGG or MetaCyc, so a group may be only a fragment of its pathway.

reaction | equation | compartment | EC | gene rule | PMID
ATP:lipoate adenylyltransferase | ATP + H+ + Lipoate ⇌ PPi + Lipoyl-AMP | cytosol | 2.7.7.63 | peg.2457 | -
rxn07585 | Lipoyl-AMP + Apoprotein ⇌ AMP + H+ + Protein N6-(lipoyl)lysine | cytosol | 2.7.7.63 | peg.2457 | -

Subsystem: Lipoic acid metabolism